Pentose phosphate pathway in Streptococcus mutans N29
Subsystem of AGORA2 Streptococcus mutans N29, a genome-scale metabolic model of Streptococcus mutans N29, version 2.01. It holds 13 reactions and 14 genes.

1. ATP:Sedoheptulose 1-Phosphotransferase, EC 2.7.1.3
   Sedoheptulose + ATP <=> Sedoheptulose 1-phosphate + ADP + H+  (cytosol)
   Genes: SMU56_RS05765

2. Phosphopentomutase, EC 5.4.2.-, 5.4.2.2, 5.4.2.7
   alpha-D-Ribose 1-phosphate <=> alpha-D-Ribose 5-phosphate  (cytosol)
   Genes: SMU56_RS07280 or WP_002263210.1

3. Phosphoribosylpyrophosphate Synthetase, EC 2.7.6.1
   ATP + alpha-D-Ribose 5-phosphate <=> AMP + H+ + 5-Phospho-alpha-D-ribose 1-diphosphate  (cytosol)
   Genes: SMU56_RS01045 or SMU56_RS04480

4. Ribose-5-Phosphate Isomerase, EC 5.3.1.6
   alpha-D-Ribose 5-phosphate <=> D-ribulose 5-phosphate(2-)  (cytosol)
   Genes: 857138.3.412_39.peg

5. Ribulose 5-Phosphate 3-Epimerase, EC 5.1.3.1
   D-ribulose 5-phosphate(2-) <=> D-xylulose 5-phosphate(2-)  (cytosol)
   Genes: (rpe or SMU56_RS02260) or (SMU56_RS04220 or WP_002264623.1)

6. Transketolase, EC 2.2.1.1
   alpha-D-Ribose 5-phosphate + D-xylulose 5-phosphate(2-) <=> Glyceraldehyde 3-phosphate + Sedoheptulose 7-phosphate  (cytosol)
   Genes: 857138.3.292_42.peg

7. 2-Deoxy-D-ribose-5-phosphate acetaldehyde-lyase, EC 4.1.2.4
   2-deoxy-D-ribose 5-phosphate(2-) <=> Acetaldehyde + Glyceraldehyde 3-phosphate  (cytosol)
   Genes: SMU56_RS05750

8. Transketolase, EC 2.2.1.1
   D-Erythrose 4-phosphate + D-xylulose 5-phosphate(2-) <=> D-Fructose 6-phosphate + Glyceraldehyde 3-phosphate  (cytosol)
   Genes: 857138.3.292_42.peg

9. ATPSedoheptulose 7-phosphate 1-phosphotransferase, EC 2.7.1.11
   ATP + Sedoheptulose 7-phosphate => ADP + H+ + Sedoheptulose 1,7-bisphosphate  (cytosol)
   Genes: SMU56_RS06040

10. Sedoheptulose 1,7-bisphosphate D-glyceraldehyde-3-phosphate-lyase, EC 4.1.2.13
   Sedoheptulose 1,7-bisphosphate <=> Dihydroxyacetone phosphate + D-Erythrose 4-phosphate  (cytosol)
   Genes: SMU56_RS03655

11. Xylitol Dehydrogenase (D-Xyulose-Forming), EC 1.1.1.9
   NAD+ + xylitol <=> H+ + NADH + D-xylulose  (cytosol)

12. Xylulokinase, EC 2.7.1.17
   ATP + D-xylulose => ADP + H+ + D-xylulose 5-phosphate(2-)  (cytosol)

13. 2-Deoxy-D-Ribose 1-Phosphate 1, 5-Phosphomutase Ec:5.4.2.7
   2-Deoxy-D-ribose 1-phosphate <=> 2-deoxy-D-ribose 5-phosphate(2-)  (cytosol)
   Genes: WP_002263210.1 or SMU56_RS07280